Bile acid metabolism in Escherichia coli KTE2
Subsystem of AGORA2 Escherichia coli KTE2, a genome-scale metabolic model of Escherichia coli KTE2, version 2.01. It holds 6 reactions and 2 genes.

1. 7-alpha-hydroxysteroid dehydrogenase
   Cholate + NAD+ ⇌ 3alpha,12alpha-Dihydroxy-7-oxo-5beta-cholanate + H+ + NADH  (cytosol)

2. 7-alpha hydroxysteroid dehydrogenase, NAD+ dependent, cholate specific, periplasmatic
   Cholate [periplasm] + NAD+ [cytosol] ⇌ 3alpha,12alpha-Dihydroxy-7-oxo-5beta-cholanate [periplasm] + H+ [cytosol] + NADH [cytosol]

3. 7-alpha hydroxysteroid dehydrogenase, NAD+ dependent, chenodeoxycholate specific, periplasmatic
   chenodeoxycholate [periplasm] + NAD+ [cytosol] ⇌ 7-Dehydrochenodeoxycholate [periplasm] + H+ [cytosol] + NADH [cytosol]

4. Glycodeoxycholate hydrolysis by bile salt hydrolase (EC 3.5.1.24), periplasmatic
   Glycodeoxycholic Acid + H2O → deoxycholic acid + Glycine + H+  (periplasm)

5. rxn03289
   3alpha,7alpha,12alpha,24-Tetrahydroxy-5beta-cholestanoyl-CoA + NAD+ ⇌ 3alpha,7alpha,12alpha-trihydroxy-24-oxo-5beta-cholestan-26-oyl-CoA(4-) + H+ + NADH  (cytosol)
   Genes: WCA_RS20740 or WCA_RS04860

6. Taurodeoxycholate hydrolysis by bile salt hydrolase (EC 3.5.1.24), periplasmatic
   H2O + Taurodeoxycholic acid → deoxycholic acid + Taurine  (periplasm)